AGORA2 Streptococcus pneumoniae SPNA45: Vitamin B6 metabolism
Organism: Streptococcus pneumoniae SPNA45
3 reactions and 4 genes.

- H2O + O-Phospho-4-hydroxy-L-threonine => 4-Hydroxy-L-threonine + phosphate in the cytosol. 4-Hydroxy-L-threonine synthase (EC 4.2.3.1), encoded by SPNA45_RS00930.
- Glyceraldehyde 3-phosphate + L-glutamine + D-ribulose 5-phosphate(2-) => L-glutamate + 3 H2O + H+ + phosphate + Pyridoxal 5-phosphate in the cytosol. Pyridoxine biosynthesis glutamine amidotransferase (EC 2.4.2.-), encoded by SPNA45_RS04265 or SPNA45_RS04260.
- ATP + Pyridoxal => ADP + H+ + Pyridoxal 5-phosphate in the cytosol. Pyridoxal Kinase (EC 2.7.1.35), encoded by 869309.3.552_12.peg.

Genes: SPNA45_RS00930, SPNA45_RS04265, SPNA45_RS04260, 869309.3.552_12.peg